One subsystem of Azotobacter vinelandii CA (jmcamza/biotech-strains-gems), a genome-scale metabolic model of Azotobacter vinelandii CA: 3 reactions and 5 genes.
The model file names no subsystems; reactions are grouped by the subsystem or pathway that their identifiers have in BiGG, VMH, KEGG or MetaCyc, so a group may be only a fragment of its pathway.

reaction | equation | compartment | EC | gene rule | PMID
Alcohol dehydrogenase  glycerol  NADP | D-Glyceraldehyde + H+ + NADPH → Glycerol + NADP+ | cytosol | 1.1.1.72 | ACZ5DL_RS13175 [WP_012700826_1] or ACZ5DL_RS11550 [WP_012701156_1] | -
Dihydroxyacetone kinase | ATP + Dihydroxyacetone → ADP + Dihydroxyacetone phosphate + H+ | cytosol | 2.7.1.29 | ACZ5DL_RS13310 [WP_012700796_1] or ACZ5DL_RS13260 [WP_085930869_1] | -
D-Glyceraldehyde dehydrogenase | D-Glyceraldehyde + H2O + NAD+ → (R)-Glycerate + 2 H+ + NADH | cytosol | 1.2.1.3 | WP_012702366.1 | -

Genes: ACZ5DL_RS13175, ACZ5DL_RS11550, ACZ5DL_RS13310, ACZ5DL_RS13260, WP_012702366.1

Subsystem: Glycerolipid metabolism